# Biosynthesis of secondary metabolites - Mycobacterium tuberculosis KZN 605 (part 2 of 3)
KEGG pathway mtz01110
Organism: Mycobacterium tuberculosis KZN 605 (Prokaryotes > Bacteria > Actinomycetota > Mycobacterium)
Projected from a reference pathway through KEGG orthologs, so not all of it need apply to this organism.

[Trehalose biosynthesis, D-glucose-1P => trehalose (module M00565, partly present)]
Step 2: ADP-glucose <=> Amylose. Reaction R02421. No gene is listed for this step.
Step 3: Amylose <=> Starch (R02110, EC 2.4.1.18). Catalysed by 1,4-alpha-glucan branching enzyme: TBXG_002632; 1,4-alpha-glucan branching enzyme: TBXG_000928.
Step 4: Starch <=> Maltodextrin. Starch + n H2O <=> (n+1) Maltodextrin (R11261, EC 3.2.1.68). Catalysed by isoamylase: TBXG_002395.
Step 5: Maltodextrin <=> 1-alpha-D-[(1->4)-alpha-D-Glucosyl](n-1)-alpha-D-glucopyranoside (R01824, EC 5.4.99.15). Catalysed by (1->4)-alpha-D-glucan 1-alpha-D-glucosylmutase: TBXG_002396.
Step 6: 1-alpha-D-[(1->4)-alpha-D-Glucosyl](n-1)-alpha-D-glucopyranoside <=> alpha,alpha-Trehalose. 1-alpha-D-[(1->4)-alpha-D-Glucosyl](n-1)-alpha-D-glucopyranoside + H2O <=> alpha,alpha-Trehalose + Maltodextrin (R11256, EC 3.2.1.141). Catalysed by maltooligosyltrehalose trehalohydrolase: TBXG_002397.

[Pantothenate biosynthesis, valine/L-aspartate => pantothenate (module M00119, partly present)]
Step 1: L-Valine <=> 3-Methyl-2-oxobutanoic acid. Reaction R01214. No gene is listed for this step.
Step 2: 3-Methyl-2-oxobutanoic acid <=> 2-Dehydropantoate. 5,10-Methylenetetrahydrofolate + 3-Methyl-2-oxobutanoic acid + H2O <=> Tetrahydrofolate + 2-Dehydropantoate (R01226, EC 2.1.2.11). Catalysed by 3-methyl-2-oxobutanoate hydroxymethyltransferase: TBXG_001737.
Step 3: 2-Dehydropantoate <=> (R)-Pantoate. (R)-Pantoate + NADP+ <=> 2-Dehydropantoate + NADPH + H+ (R02472, EC 1.1.1.169). Catalysed by 2-dehydropantoate 2-reductase: TBXG_001387.
Step 4: New starting compound: L-Aspartate <=> beta-Alanine. L-Aspartate <=> beta-Alanine + CO2 (R00489, EC 4.1.1.11, 4.1.1.15). Catalysed by aspartate 1-decarboxylase: TBXG_003613; glutamate decarboxylase: TBXG_003454.
Step 5: (R)-Pantoate + beta-Alanine <=> Pantothenate. ATP + (R)-Pantoate + beta-Alanine <=> AMP + Diphosphate + Pantothenate (R02473, EC 6.3.2.1). Catalysed by pantoate--beta-alanine ligase: TBXG_003614.

[Phenylalanine biosynthesis, chorismate => phenylpyruvate => phenylalanine (module M00024, partly present)]
Step 1: Chorismate <=> Prephenate (R01715, EC 5.4.99.5). Catalysed by chorismate mutase: TBXG_002091, TBXG_003021.
Step 2: Prephenate <=> Phenylpyruvate. Prephenate <=> Phenylpyruvate + H2O + CO2 (R01373, EC 4.2.1.51). Catalysed by prephenate dehydratase: TBXG_003855.
Step 3: Phenylpyruvate <=> L-Phenylalanine. L-Phenylalanine + 2-Oxoglutarate <=> Phenylpyruvate + L-Glutamate (R00694, EC 2.6.1.9). Catalysed by histidinol-phosphate aminotransferase: TBXG_001731, TBXG_002376, TBXG_003789.

[Further reactions]
Obtusifoliol <=> 4alpha-Methyl-5alpha-ergosta-8,14,24(28)-trien-3beta-ol. Obtusifoliol + 3 [Reduced NADPH---hemoprotein reductase] + 3 Oxygen <=> 4alpha-Methyl-5alpha-ergosta-8,14,24(28)-trien-3beta-ol + Formate + 3 [Oxidized NADPH---hemoprotein reductase] + 4 H2O (R05731, EC 1.14.14.154). Catalysed by sterol 14alpha-demethylase: TBXG_000772.
Lanosterol <=> 4,4-Dimethyl-5alpha-cholesta-8,14,24-trien-3beta-ol. Lanosterol + 3 [Reduced NADPH---hemoprotein reductase] + 3 Oxygen <=> 4,4-Dimethyl-5alpha-cholesta-8,14,24-trien-3beta-ol + Formate + 3 [Oxidized NADPH---hemoprotein reductase] + 4 H2O (R05640, EC 1.14.14.154). Catalysed by sterol 14alpha-demethylase: TBXG_000772.
3-Oxo-OPC8-CoA <=> OPC6-CoA. OPC6-CoA + Acetyl-CoA <=> CoA + 3-Oxo-OPC8-CoA (R07891, EC 2.3.1.16). Catalysed by acetyl-CoA acyltransferase: TBXG_001173.
3-Oxo-OPC6-CoA <=> OPC4-CoA. OPC4-CoA + Acetyl-CoA <=> CoA + 3-Oxo-OPC6-CoA (R07895, EC 2.3.1.16). Catalysed by acetyl-CoA acyltransferase: TBXG_001173.
3-Oxo-OPC4-CoA <=> (+)-7-Isojasmonic acid CoA. (+)-7-Isojasmonic acid CoA + Acetyl-CoA <=> CoA + 3-Oxo-OPC4-CoA (R07899, EC 2.3.1.16). Catalysed by acetyl-CoA acyltransferase: TBXG_001173.
Geranylgeranyl diphosphate <=> Prephytoene diphosphate. 2 Geranylgeranyl diphosphate <=> Diphosphate + Prephytoene diphosphate (R02065, EC 2.5.1.32). Catalysed by 15-cis-phytoene synthase: TBXG_003423.
Prephytoene diphosphate <=> 15-cis-Phytoene. Prephytoene diphosphate <=> Diphosphate + 15-cis-Phytoene (R04218, EC 2.5.1.32). Catalysed by 15-cis-phytoene synthase: TBXG_003423.
Acetyl-CoA <=> Acetoacetyl-CoA. 2 Acetyl-CoA <=> CoA + Acetoacetyl-CoA (R00238, EC 2.3.1.16, 2.3.1.9). Catalysed by acetyl-CoA C-acetyltransferase: TBXG_000246, TBXG_002109, TBXG_002635, TBXG_002893, TBXG_003054, TBXG_003110, TBXG_003538, TBXG_003561, TBXG_003571; acetyl-CoA acyltransferase: TBXG_001173.
2-Phosphoglycolate <=> Glycolate. 2-Phosphoglycolate + H2O <=> Glycolate + Orthophosphate (R01334, EC 3.1.3.18). Catalysed by phosphoglycolate phosphatase: TBXG_001729.
Glycolate + Oxygen <=> Glyoxylate + Hydrogen peroxide (R00475, EC 1.1.3.15). Catalysed by glycolate dehydrogenase FAD-linked subunit: TBXG_001687, TBXG_002704.
Glycine <=> L-Serine. 5,10-Methylenetetrahydrofolate + Glycine + H2O <=> Tetrahydrofolate + L-Serine (R00945, EC 2.1.2.1). Catalysed by glycine hydroxymethyltransferase: TBXG_000070, TBXG_002871.
Glycine <=> Ammonia. Glycine + Tetrahydrofolate + NAD+ <=> 5,10-Methylenetetrahydrofolate + Ammonia + CO2 + NADH + H+ (R01221, EC 1.4.1.27). Catalysed by glycine cleavage system P protein (glycine dehydrogenase): TBXG_002145; dihydrolipoyl dehydrogenase: TBXG_000462; glycine cleavage system T protein (aminomethyltransferase): TBXG_001752; glycine cleavage system H protein: TBXG_002150.
Chorismate <=> 4-Hydroxybenzoate. 4-Hydroxybenzoate + Pyruvate <=> Chorismate (R01302, EC 4.1.3.40). Catalysed by chorismate lyase: TBXG_001012.
2-Methoxy-6-all-trans-polyprenyl-1,4-benzoquinol <=> 5-Methoxy-2-methyl-3-(all-trans-polyprenyl)benzene-1,4-diol. S-Adenosyl-L-methionine + 2-Methoxy-6-all-trans-polyprenyl-1,4-benzoquinol <=> S-Adenosyl-L-homocysteine + 5-Methoxy-2-methyl-3-(all-trans-polyprenyl)benzene-1,4-diol (R09737, EC 2.1.1.201). Catalysed by demethylmenaquinone methyltransferase / 2-methoxy-6-polyprenyl-1,4-benzoquinol methylase: TBXG_000560.
D-Fructose 6-phosphate <=> D-Mannose 6-phosphate. D-Mannose 6-phosphate <=> D-Fructose 6-phosphate (R00772, EC 5.3.1.8). Catalysed by mannose-6-phosphate isomerase: TBXG_003283.
D-Mannose 6-phosphate <=> D-Mannose 1-phosphate (R01818, EC 5.4.2.8). Catalysed by phosphomannomutase: TBXG_003285, TBXG_003336.
D-Mannose 1-phosphate <=> GDP-mannose. GTP + D-Mannose 1-phosphate <=> Diphosphate + GDP-mannose (R00885, EC 2.7.7.13). Catalysed by mannose-1-phosphate guanylyltransferase: TBXG_003292.
Anthraniloyl-CoA <=> 2-Methylquinolin-4-ol. Anthraniloyl-CoA + 2 Malonyl-CoA <=> 2-Methylquinolin-4-ol + 3 CO2 + 3 CoA (R12049, EC 2.3.1.-). Catalysed by acyl carrier protein: TBXG_001718, TBXG_002614.
Indoleglycerol phosphate <=> Indole. Indoleglycerol phosphate <=> Indole + D-Glyceraldehyde 3-phosphate (R02340, EC 4.2.1.20). Catalysed by tryptophan synthase alpha chain: TBXG_002363; tryptophan synthase beta chain: TBXG_002364.
L-Methionine <=> S-Adenosyl-L-methionine. Orthophosphate + Diphosphate + S-Adenosyl-L-methionine <=> ATP + L-Methionine + H2O (R00177, EC 2.5.1.6). Catalysed by S-adenosylmethionine synthetase: TBXG_002568.
L-4-Hydroxyphenylglycine + L-Arginine + L-Serine <=> Nocardicin G. 5 ATP + 3 L-4-Hydroxyphenylglycine + L-Arginine + L-Serine + H2O <=> 5 AMP + 5 Diphosphate + Nocardicin G + L-4-Hydroxyphenylglycyl-L-arginine (R10880). Catalysed by MbtH protein: TBXG_001584.
Fe-coproporphyrin III <=> Heme. Fe-coproporphyrin III + 2 Hydrogen peroxide <=> Heme + 2 CO2 + 4 H2O (R11522, EC 1.3.98.5). Catalysed by hydrogen peroxide-dependent heme synthase: TBXG_001288.
L-Arogenate <=> L-Phenylalanine. L-Arogenate <=> L-Phenylalanine + H2O + CO2 (R00691, EC 4.2.1.51). Catalysed by prephenate dehydratase: TBXG_003855.
Lanosterol <=> 4,4-Dimethyl-5alpha-cholesta-8,14,24-trien-3beta-ol. Lanosterol + 6 Reduced ferredoxin + 6 H+ + 3 Oxygen <=> 4,4-Dimethyl-5alpha-cholesta-8,14,24-trien-3beta-ol + Formate + 6 Oxidized ferredoxin + 4 H2O (R12323, EC 1.14.15.36). Catalysed by sterol 14alpha-demethylase: TBXG_000772.
Acyl-carrier protein + Malonyl-CoA <=> Malonyl-[acyl-carrier protein]. Malonyl-CoA + Acyl-carrier protein <=> CoA + Malonyl-[acyl-carrier protein] (R01626, EC 2.3.1.39). Catalysed by [acyl-carrier-protein] S-malonyltransferase: TBXG_000653, TBXG_001719.
Links Long-chain acyl-[acyl-carrier protein] + Malonyl-[acyl-carrier protein] and Acyl-carrier protein + Long-chain 3-oxoacyl-[acyl-carrier protein]. Long-chain acyl-[acyl-carrier protein] + Malonyl-[acyl-carrier protein] <=> Long-chain 3-oxoacyl-[acyl-carrier protein] + CO2 + Acyl-carrier protein (R13258, EC 2.3.1.293). Catalysed by meromycolic acid 3-oxoacyl-[acyl-carrier protein] synthase I: TBXG_001717.
Links Very-long-chain acyl-[acyl-carrier protein] + Malonyl-[acyl-carrier protein] and Acyl-carrier protein + Very-long-chain 3-oxoacyl-[acyl-carrier protein]. Very-long-chain acyl-[acyl-carrier protein] + Malonyl-[acyl-carrier protein] <=> Very-long-chain 3-oxoacyl-[acyl-carrier protein] + CO2 + Acyl-carrier protein (R13262, EC 2.3.1.293). Catalysed by meromycolic acid 3-oxoacyl-[acyl-carrier protein] synthase I: TBXG_001717.
Ultra-long-chain mono-unsaturated acyl-[acyl-carrier protein] + Malonyl-[acyl-carrier protein] <=> Ultra-long-chain mono-unsaturated 3-oxo-fatty acyl-[acyl-carrier protein]. Ultra-long-chain mono-unsaturated acyl-[acyl-carrier protein] + Malonyl-[acyl-carrier protein] <=> Ultra-long-chain mono-unsaturated 3-oxo-fatty acyl-[acyl-carrier protein] + CO2 + Acyl-carrier protein (R13266, EC 2.3.1.293). Catalysed by meromycolic acid 3-oxoacyl-[acyl-carrier protein] synthase I: TBXG_001717.
Ultra-long-chain mono-unsaturated 3-oxo-fatty acyl-[acyl-carrier protein] <=> Ultra-long-chain mono-unsaturated (3R)-3-hydroxyacyl-[acyl-carrier protein]. Ultra-long-chain mono-unsaturated (3R)-3-hydroxyacyl-[acyl-carrier protein] + NADP+ <=> Ultra-long-chain mono-unsaturated 3-oxo-fatty acyl-[acyl-carrier protein] + NADPH + H+ (R13267, EC 1.1.1.-). Catalysed by meromycolic acid 3-oxoacyl-[acyl-carrier protein] reductase: TBXG_002477.
Ultra-long-chain mono-unsaturated (3R)-3-hydroxyacyl-[acyl-carrier protein] <=> Ultra-long-chain mono-unsaturated trans-2-enoyl-[acyl-carrier protein]. Ultra-long-chain mono-unsaturated (3R)-3-hydroxyacyl-[acyl-carrier protein] <=> Ultra-long-chain mono-unsaturated trans-2-enoyl-[acyl-carrier protein] + H2O (R13268, EC 4.2.1.-). Catalysed by meromycolic acid (3R)-3-hydroxyacyl-[acyl-carrier protein] dehydratase HadA: TBXG_000639; meromycolic acid (3R)-3-hydroxyacyl-[acyl-carrier protein] dehydratase HadB: TBXG_000640.
Ultra-long-chain mono-unsaturated trans-2-enoyl-[acyl-carrier protein] <=> Ultra-long-chain mono-unsaturated acyl-[acyl-carrier protein]. Ultra-long-chain mono-unsaturated acyl-[acyl-carrier protein] + NAD+ <=> Ultra-long-chain mono-unsaturated trans-2-enoyl-[acyl-carrier protein] + NADH + H+ (R13269, EC 1.3.1.118). Catalysed by meromycolic acid enoyl-[acyl-carrier protein] reductase: TBXG_002476.
Ultra-long-chain di-unsaturated acyl-[acyl-carrier protein] + Malonyl-[acyl-carrier protein] <=> Ultra-long-chain di-unsaturated 3-oxo-fatty acyl-[acyl-carrier protein]. Ultra-long-chain di-unsaturated acyl-[acyl-carrier protein] + Malonyl-[acyl-carrier protein] <=> Ultra-long-chain di-unsaturated 3-oxo-fatty acyl-[acyl-carrier protein] + CO2 + Acyl-carrier protein (R13270, EC 2.3.1.294). Catalysed by meromycolic acid 3-oxoacyl-[acyl-carrier protein] synthase II: TBXG_001716.
Ultra-long-chain di-unsaturated 3-oxo-fatty acyl-[acyl-carrier protein] <=> Ultra-long-chain di-unsaturated (3R)-3-hydroxyacyl-[acyl-carrier protein]. Ultra-long-chain di-unsaturated (3R)-3-hydroxyacyl-[acyl-carrier protein] + NADP+ <=> Ultra-long-chain di-unsaturated 3-oxo-fatty acyl-[acyl-carrier protein] + NADPH + H+ (R13271, EC 1.1.1.-). Catalysed by meromycolic acid 3-oxoacyl-[acyl-carrier protein] reductase: TBXG_002477.
Ultra-long-chain di-unsaturated (3R)-3-hydroxyacyl-[acyl-carrier protein] <=> Ultra-long-chain di-unsaturated trans-2-enoyl-[acyl-carrier protein]. Ultra-long-chain di-unsaturated (3R)-3-hydroxyacyl-[acyl-carrier protein] <=> Ultra-long-chain di-unsaturated trans-2-enoyl-[acyl-carrier protein] + H2O (R13272, EC 4.2.1.-). Catalysed by meromycolic acid (3R)-3-hydroxyacyl-[acyl-carrier protein] dehydratase HadB: TBXG_000640; meromycolic acid (3R)-3-hydroxyacyl-[acyl-carrier protein] dehydratase HadC: TBXG_000641; meromycolic acid (3R)-3-hydroxyacyl-[acyl-carrier protein] dehydratase HadD: TBXG_000508.
Ultra-long-chain di-unsaturated trans-2-enoyl-[acyl-carrier protein] <=> Ultra-long-chain di-unsaturated acyl-[acyl-carrier protein]. Ultra-long-chain di-unsaturated acyl-[acyl-carrier protein] + NAD+ <=> Ultra-long-chain di-unsaturated trans-2-enoyl-[acyl-carrier protein] + NADH + H+ (R13273, EC 1.3.1.118). Catalysed by meromycolic acid enoyl-[acyl-carrier protein] reductase: TBXG_002476.
Acetyl-CoA <=> Malonyl-CoA. ATP + Acetyl-CoA + HCO3- <=> ADP + Orthophosphate + Malonyl-CoA (R00742, EC 6.4.1.2). Catalysed by acetyl-CoA carboxylase biotin carboxyl carrier protein: TBXG_003247; acetyl-CoA/propionyl-CoA/long-chain acyl-CoA carboxylase, biotin carboxylase, biotin carboxyl carrier protein: TBXG_003313; acetyl-CoA/propionyl-CoA carboxylase carboxyl transferase subunit: TBXG_001715.
Acetaldehyde <=> Acetate. Acetaldehyde + NAD+ + H2O <=> Acetate + NADH + H+ (R00710, EC 1.2.1.3). Catalysed by aldehyde dehydrogenase (NAD+): TBXG_000148, TBXG_000225, TBXG_000776.
Acetate <=> Acetyl-CoA. ATP + Acetate + CoA <=> AMP + Diphosphate + Acetyl-CoA (R00235, EC 6.2.1.1). Catalysed by acetyl-CoA synthetase: TBXG_003680.
Propanoyl-CoA + Acetyl-CoA <=> 2-Methylacetoacetyl-CoA. Propanoyl-CoA + Acetyl-CoA <=> CoA + 2-Methylacetoacetyl-CoA (R00927, EC 2.3.1.16). Catalysed by acetyl-CoA acyltransferase: TBXG_001173.
cis-beta-D-Glucosyl-2-hydroxycinnamate <=> cis-2-Hydroxycinnamate. cis-beta-D-Glucosyl-2-hydroxycinnamate + H2O <=> cis-2-Hydroxycinnamate + D-Glucose (R04998, EC 3.2.1.21). Catalysed by beta-glucosidase: TBXG_000188.
Acetaldehyde <=> Acetate. Acetaldehyde + NADP+ + H2O <=> Acetate + NADPH + H+ (R00711, EC 1.2.1.-). Catalysed by aldehyde dehydrogenase: TBXG_000458.
Malonyl-CoA <=> Dodecanoyl-[acyl-carrier protein]. Malonyl-CoA + Acetyl-CoA <=> Dodecanoyl-[acyl-carrier protein] (R11671). Catalysed by 3-oxoacyl-[acyl-carrier protein] reductase: TBXG_000245, TBXG_002608, TBXG_003574; [acyl-carrier-protein] S-malonyltransferase: TBXG_000653, TBXG_001719.
Pyruvate <=> Phosphoenolpyruvate. ATP + Pyruvate <=> ADP + Phosphoenolpyruvate (R00200, EC 2.7.1.40). Catalysed by pyruvate kinase: TBXG_002359.
Pyruvate <=> Acetyl-CoA. Pyruvate + CoA + NAD+ <=> Acetyl-CoA + CO2 + NADH + H+ (R00209, EC 1.2.1.104). Catalysed by pyruvate dehydrogenase E1 component: TBXG_001721; dihydrolipoyl dehydrogenase: TBXG_000462; pyruvate dehydrogenase E2 component (dihydrolipoyllysine-residue acetyltransferase): TBXG_001748.
Pyruvate <=> Acetyl-CoA. 2 Reduced ferredoxin + Acetyl-CoA + CO2 + 2 H+ <=> 2 Oxidized ferredoxin + Pyruvate + CoA (R01196, EC 1.2.7.11). Catalysed by 2-oxoglutarate/2-oxoacid ferredoxin oxidoreductase subunit alpha: TBXG_001504; 2-oxoglutarate/2-oxoacid ferredoxin oxidoreductase subunit beta: TBXG_001505.
Oxaloacetate <=> Phosphoenolpyruvate. GTP + Oxaloacetate <=> GDP + Phosphoenolpyruvate + CO2 (R00431, EC 4.1.1.32). Catalysed by phosphoenolpyruvate carboxykinase (GTP): TBXG_000213.
Oxaloacetate <=> Phosphoenolpyruvate. ITP + Oxaloacetate <=> IDP + Phosphoenolpyruvate + CO2 (R00726, EC 4.1.1.32). Catalysed by phosphoenolpyruvate carboxykinase (GTP): TBXG_000213.
Sinapyl alcohol <=> Syringyl lignin (R03919, EC 1.11.1.21). Catalysed by catalase-peroxidase: TBXG_002065.
Dopamine <=> 3,4-Dihydroxyphenylacetaldehyde. Dopamine + H2O + Oxygen <=> 3,4-Dihydroxyphenylacetaldehyde + Ammonia + Hydrogen peroxide (R04300, EC 1.4.3.4). Catalysed by monoamine oxidase: TBXG_003193.
L-Tyrosine <=> 3-(4-Hydroxyphenyl)pyruvate. L-Tyrosine + 2-Oxoglutarate <=> 3-(4-Hydroxyphenyl)pyruvate + L-Glutamate (R00734, EC 2.6.1.9). Catalysed by histidinol-phosphate aminotransferase: TBXG_001731, TBXG_002376, TBXG_003789.
Coniferyl alcohol <=> Guaiacyl lignin (R02596, EC 1.11.1.21). Catalysed by catalase-peroxidase: TBXG_002065.
4-Coumaryl alcohol <=> p-Hydroxyphenyl lignin (R04007, EC 1.11.1.21). Catalysed by catalase-peroxidase: TBXG_002065.
Isopentenyl diphosphate + Geranyl diphosphate <=> 2-cis,6-trans-Farnesyl diphosphate. Geranyl diphosphate + Isopentenyl diphosphate <=> 2-cis,6-trans-Farnesyl diphosphate + Diphosphate (R08528, EC 2.5.1.68). Catalysed by short-chain Z-isoprenyl diphosphate synthase: TBXG_002881.
2-cis,6-trans-Farnesyl diphosphate <=> trans,octacis-Decaprenyl diphosphate. 2-cis,6-trans-Farnesyl diphosphate + 7 Isopentenyl diphosphate <=> trans,octacis-Decaprenyl diphosphate + 7 Diphosphate (R09244, EC 2.5.1.86). Catalysed by trans,polycis-decaprenyl diphosphate synthase: TBXG_001599.
Dimethylallyl diphosphate <=> tRNA containing 6-isopentenyladenosine. Dimethylallyl diphosphate + tRNA adenine <=> Diphosphate + tRNA containing 6-isopentenyladenosine (R01122, EC 2.5.1.75). Catalysed by tRNA dimethylallyltransferase: TBXG_001239.
Dimethylallyl diphosphate <=> 1-Hydroxy-2-methyl-2-butenyl 4-diphosphate. Dimethylallyl diphosphate + 2 Oxidized ferredoxin + H2O <=> 1-Hydroxy-2-methyl-2-butenyl 4-diphosphate + 2 Reduced ferredoxin + 2 H+ (R08210, EC 1.17.7.4). Catalysed by 4-hydroxy-3-methylbut-2-en-1-yl diphosphate reductase: TBXG_002853, TBXG_003408.
Isochorismate <=> Salicylate. Isochorismate <=> Salicylate + Pyruvate (R06602, EC 4.2.99.21). Catalysed by salicylate synthetase: TBXG_001575.
L-Valine <=> 3-Methyl-2-oxobutanoic acid. L-Valine + Pyruvate <=> 3-Methyl-2-oxobutanoic acid + L-Alanine (R01215, EC 2.6.1.66). Catalysed by alanine-synthesizing transaminase: TBXG_000339.
2-Oxoglutarate <=> Succinyl-CoA. 2 Reduced ferredoxin + Succinyl-CoA + CO2 + 2 H+ <=> 2 Oxidized ferredoxin + 2-Oxoglutarate + CoA (R01197, EC 1.2.7.11, 1.2.7.3). Catalysed by 2-oxoglutarate/2-oxoacid ferredoxin oxidoreductase subunit alpha: TBXG_001504; 2-oxoglutarate/2-oxoacid ferredoxin oxidoreductase subunit beta: TBXG_001505.
2-Oxoglutarate <=> Succinyl-CoA. 2-Oxoglutarate + CoA + NAD+ <=> Succinyl-CoA + CO2 + NADH + H+ (R08549, EC 1.2.1.105). Catalysed by dihydrolipoyl dehydrogenase: TBXG_000462; multifunctional 2-oxoglutarate metabolism enzyme: TBXG_002713.
L-Glutamate <=> 2-Oxoglutarate. 2 L-Glutamate + NADP+ <=> L-Glutamine + 2-Oxoglutarate + NADPH + H+ (R00114, EC 1.4.1.13). Catalysed by glutamate synthase (NADPH) large chain: TBXG_003879; glutamate synthase (NADPH) small chain: TBXG_003878.
L-Glutamate <=> L-Glutamyl 5-phosphate. ATP + L-Glutamate <=> ADP + L-Glutamyl 5-phosphate (R00239, EC 2.7.2.11). Catalysed by glutamate 5-kinase: TBXG_001519.
L-Glutamate <=> N-Acetyl-L-glutamate. Acetyl-CoA + L-Glutamate <=> CoA + N-Acetyl-L-glutamate (R00259, EC 2.3.1.1). Catalysed by amino-acid N-acetyltransferase: TBXG_001218; glutamate N-acetyltransferase / amino-acid N-acetyltransferase: TBXG_002322; N-acetylglutamate synthase: TBXG_000427.
N-Acetyl-L-glutamate <=> N-Acetyl-L-glutamate 5-phosphate. ATP + N-Acetyl-L-glutamate <=> ADP + N-Acetyl-L-glutamate 5-phosphate (R02649, EC 2.7.2.8). Catalysed by acetylglutamate kinase: TBXG_002321.
Uroporphyrinogen I <=> Coproporphyrinogen I. Uroporphyrinogen I <=> Coproporphyrinogen I + 4 CO2 (R04972, EC 4.1.1.37). Catalysed by uroporphyrinogen decarboxylase: TBXG_001286.
Coproporphyrinogen III <=> Coproporphyrin III. Coproporphyrinogen III + 3 Oxygen <=> Coproporphyrin III + 3 Hydrogen peroxide (R04178, EC 1.3.3.15). Catalysed by protoporphyrinogen/coproporphyrinogen III oxidase: TBXG_001287.
Protoporphyrin <=> Magnesium protoporphyrin. ATP + Protoporphyrin + Magnesium cation + H2O <=> ADP + Orthophosphate + Magnesium protoporphyrin + 2 H+ (R03877, EC 6.6.1.1). Catalysed by magnesium chelatase subunit D: TBXG_001112; magnesium chelatase subunit I: TBXG_003011.
Heme <=> Heme O. Heme + H2O + trans,trans-Farnesyl diphosphate <=> Heme O + Diphosphate (R07411, EC 2.5.1.141). Catalysed by heme o synthase: TBXG_002510.
Heme O <=> Heme A. Heme O + H2O + 2 Acceptor <=> Heme A + 2 Reduced acceptor (R07412, EC 1.17.99.9). Catalysed by heme a synthase: TBXG_002505.
3-Phospho-D-glycerate <=> 3-Phospho-D-glyceroyl phosphate. ATP + 3-Phospho-D-glycerate <=> ADP + 3-Phospho-D-glyceroyl phosphate (R01512, EC 2.7.2.3). Catalysed by phosphoglycerate kinase: TBXG_002524.
3-Phospho-D-glycerate <=> 3-Phosphonooxypyruvate. 3-Phospho-D-glycerate + NAD+ <=> 3-Phosphonooxypyruvate + NADH + H+ (R01513, EC 1.1.1.95). Catalysed by D-3-phosphoglycerate dehydrogenase / 2-oxoglutarate reductase: TBXG_000735, TBXG_000964.
L-Serine <=> Pyruvate. L-Serine <=> Pyruvate + Ammonia (R00220, EC 4.3.1.17, 4.3.1.19). Catalysed by L-serine dehydratase: TBXG_000069; threonine dehydratase: TBXG_002400.
L-Serine <=> O-Phospho-L-serine. O-Phospho-L-serine + H2O <=> L-Serine + Orthophosphate (R00582, EC 3.1.3.3). Catalysed by phosphoserine phosphatase: TBXG_000917.
O-Phospho-L-serine <=> 3-Phosphonooxypyruvate. O-Phospho-L-serine + 2-Oxoglutarate <=> 3-Phosphonooxypyruvate + L-Glutamate (R04173, EC 2.6.1.52). Catalysed by phosphoserine aminotransferase: TBXG_003085.
L-Serine <=> L-Cysteine. L-Serine + Hydrogen sulfide <=> L-Cysteine + H2O (R00891, EC 4.2.1.22). Catalysed by cystathionine beta-synthase: TBXG_002890.
L-Serine <=> L-Cystathionine. L-Serine + L-Homocysteine <=> L-Cystathionine + H2O (R01290, EC 4.2.1.22). Catalysed by cystathionine beta-synthase: TBXG_002890.
L-Cystathionine <=> L-Homocysteine. L-Cystathionine + H2O <=> L-Homocysteine + Ammonia + Pyruvate (R01286, EC 4.4.1.13). Catalysed by cysteine-S-conjugate beta-lyase: TBXG_000075, TBXG_001673.
L-Homocysteine <=> L-Methionine. 5-Methyltetrahydrofolate + L-Homocysteine <=> Tetrahydrofolate + L-Methionine (R00946, EC 2.1.1.13). Catalysed by 5-methyltetrahydrofolate--homocysteine methyltransferase: TBXG_001840.
2-(2'-Methylthio)ethylmalic acid <=> 3-(2'-Methylthio)ethylmalic acid (R08620, EC 4.2.1.170). Catalysed by 3-isopropylmalate/(R)-2-methylmalate dehydratase large subunit: TBXG_000972.
L-Homocysteine <=> L-Methionine. S-Methyl-L-methionine + L-Homocysteine <=> 2 L-Methionine (R11063, EC 2.1.1.10). Catalysed by homocysteine S-methyltransferase: TBXG_001501.
D-Glycerate <=> 2-Phospho-D-glycerate. D-Glycerate + ATP <=> 2-Phospho-D-glycerate + ADP (R08572, EC 2.7.1.165). Catalysed by glycerate 2-kinase: TBXG_001758.
2-Phospho-D-glycerate <=> Phosphoenolpyruvate. 2-Phospho-D-glycerate <=> Phosphoenolpyruvate + H2O (R00658, EC 4.2.1.11). Catalysed by enolase 1/2/3: TBXG_002944.
2-Phospho-D-glycerate <=> 3-Phospho-D-glycerate (R01518, EC 5.4.2.11). Catalysed by 2,3-bisphosphoglycerate-dependent phosphoglycerate mutase: TBXG_000490.
Ammonia <=> L-Glutamine. L-Glutamine + H2O <=> L-Glutamate + Ammonia (R00256, EC 3.5.1.2, 6.3.5.5). Catalysed by carbamoyl-phosphate synthase large subunit: TBXG_002576; carbamoyl-phosphate synthase small subunit: TBXG_002577; phosphoribosylformylglycinamidine synthase subunit PurQ / glutaminase: TBXG_000797.
L-Proline <=> (S)-1-Pyrroline-5-carboxylate. L-Proline + NAD+ <=> (S)-1-Pyrroline-5-carboxylate + NADH + H+ (R01248, EC 1.5.1.2). Catalysed by pyrroline-5-carboxylate reductase: TBXG_000502.
L-Proline <=> (S)-1-Pyrroline-5-carboxylate. L-Proline + NADP+ <=> (S)-1-Pyrroline-5-carboxylate + NADPH + H+ (R01251, EC 1.5.1.2). Catalysed by pyrroline-5-carboxylate reductase: TBXG_000502.
L-Proline <=> (S)-1-Pyrroline-5-carboxylate. L-Proline + Quinone <=> (S)-1-Pyrroline-5-carboxylate + Hydroquinone (R01253, EC 1.5.5.2). Catalysed by proline dehydrogenase: TBXG_002774.
ATP + Glycerol <=> ADP + sn-Glycerol 3-phosphate (R00847, EC 2.7.1.30). Catalysed by glycerol kinase: TBXG_003709.
Links sn-Glycerol 3-phosphate and Glycerol. sn-Glycerol 3-phosphate + H2O <=> Glycerol + Orthophosphate (R00841, EC 3.1.3.21). Catalysed by glycerol-1-phosphatase: TBXG_002285.
Links 1-Acylglycerol and Glycerol. 1-Acylglycerol + H2O <=> Glycerol + Fatty acid (R01351, EC 3.1.1.23). Catalysed by acylglycerol lipase: TBXG_000185.
Links D-Glyceraldehyde and D-Glycerate. D-Glyceraldehyde + NAD+ + H2O <=> D-Glycerate + NADH + H+ (R01752, EC 1.2.1.3). Catalysed by aldehyde dehydrogenase (NAD+): TBXG_000148, TBXG_000225, TBXG_000776.
Links Triacylglycerol and 1,2-Diacyl-sn-glycerol. Triacylglycerol + H2O <=> 1,2-Diacyl-sn-glycerol + Fatty acid (R02250, EC 3.1.1.3). Catalysed by triacylglycerol lipase: TBXG_000862.
Phosphatidate <=> CDP-diacylglycerol. CDP-diacylglycerol + H2O <=> CMP + Phosphatidate (R01797, EC 3.6.1.26). Catalysed by CDP-diacylglycerol pyrophosphatase: TBXG_001677.
CDP-diacylglycerol <=> Phosphatidylserine. CDP-diacylglycerol + L-Serine <=> CMP + Phosphatidylserine (R01800, EC 2.7.8.8). Catalysed by CDP-diacylglycerol---serine O-phosphatidyltransferase: TBXG_000435.
Phosphatidylserine <=> Phosphatidylethanolamine. Phosphatidylserine <=> Phosphatidylethanolamine + CO2 (R02055, EC 4.1.1.65). Catalysed by phosphatidylserine decarboxylase: TBXG_000436.
Phosphatidate <=> CDP-diacylglycerol. CTP + Phosphatidate <=> Diphosphate + CDP-diacylglycerol (R01799, EC 2.7.7.41). Catalysed by phosphatidate cytidylyltransferase: TBXG_001080.
Phosphatidate <=> 1-Acyl-sn-glycerol 3-phosphate. Phosphatidate + CoA <=> 1-Acyl-sn-glycerol 3-phosphate + Acyl-CoA (R02241, EC 2.3.1.51). Catalysed by 1-acyl-sn-glycerol-3-phosphate acyltransferase: TBXG_001782.
Phosphatidylcholine <=> 1,2-Diacyl-sn-glycerol. Phosphatidylcholine + H2O <=> 1,2-Diacyl-sn-glycerol + Choline phosphate (R01312, EC 3.1.4.3). Catalysed by phospholipase C: TBXG_001612, TBXG_001613, TBXG_001614.
1,2-Diacyl-sn-glycerol <=> Phosphatidate. ATP + 1,2-Diacyl-sn-glycerol <=> ADP + Phosphatidate (R02240, EC 2.7.1.107). Catalysed by diacylglycerol kinase (ATP): TBXG_001710.
Links Triacylglycerol and 1,2-Diacyl-sn-glycerol. Triacylglycerol + CoA <=> 1,2-Diacyl-sn-glycerol + Acyl-CoA (R02251, EC 2.3.1.20). Catalysed by wax synthase / diacylglycerol O-acyltransferase: TBXG_000223, TBXG_000871, TBXG_000872, TBXG_001476, TBXG_001681, TBXG_002217, TBXG_002535, TBXG_003072, TBXG_003154, TBXG_003262, TBXG_003400, TBXG_003497, TBXG_003749, TBXG_003755; diacylglycerol O-acyltransferase / trehalose O-mycolyltransferase / mycolyltransferase Ag85: TBXG_000130, TBXG_002090, TBXG_003821.
Phosphatidylethanolamine <=> 1,2-Diacyl-sn-glycerol. Phosphatidylethanolamine + H2O <=> 1,2-Diacyl-sn-glycerol + Ethanolamine phosphate (R02052, EC 3.1.4.3). Catalysed by phospholipase C: TBXG_001612, TBXG_001613, TBXG_001614.
ADP <=> ATP. ATP + NDP <=> ADP + Nucleoside triphosphate (R00331, EC 2.7.4.6). Catalysed by nucleoside-diphosphate kinase: TBXG_001513.
L-Ornithine <=> L-Glutamate 5-semialdehyde. L-Ornithine + 2-Oxoglutarate <=> L-Glutamate 5-semialdehyde + L-Glutamate (R00667, EC 2.6.1.13). Catalysed by ornithine--oxo-acid transaminase: TBXG_001642.
L-Glutamate 5-semialdehyde <=> L-Glutamyl 5-phosphate. L-Glutamate 5-semialdehyde + Orthophosphate + NADP+ <=> L-Glutamyl 5-phosphate + NADPH + H+ (R03313, EC 1.2.1.41). Catalysed by glutamate-5-semialdehyde dehydrogenase: TBXG_001533.
N-Acetyl-L-glutamate 5-semialdehyde <=> N-Acetyl-L-glutamate 5-phosphate. N-Acetyl-L-glutamate 5-semialdehyde + Orthophosphate + NADP+ <=> N-Acetyl-L-glutamate 5-phosphate + NADPH + H+ (R03443, EC 1.2.1.38). Catalysed by N-acetyl-gamma-glutamyl-phosphate reductase: TBXG_002323.
S-Adenosylmethioninamine + Putrescine <=> Spermidine. S-Adenosylmethioninamine + Putrescine <=> 5'-Methylthioadenosine + Spermidine (R01920, EC 2.5.1.16). Catalysed by spermidine synthase: TBXG_001360.
sn-Glycerol 3-phosphate <=> Glycerone phosphate. sn-Glycerol 3-phosphate + NAD+ <=> Glycerone phosphate + NADH + H+ (R00842, EC 1.1.1.94). Catalysed by glycerol-3-phosphate dehydrogenase (NAD(P)+): TBXG_000566, TBXG_000978.
sn-Glycerol 3-phosphate <=> Glycerone phosphate. sn-Glycerol 3-phosphate + NADP+ <=> Glycerone phosphate + NADPH + H+ (R00844, EC 1.1.1.94). Catalysed by glycerol-3-phosphate dehydrogenase (NAD(P)+): TBXG_000566, TBXG_000978.
